AGORA2 Streptococcus sanguinis SK330: Vitamin B2 metabolism
Organism: Streptococcus sanguinis SK330
6 reactions and 12 genes.

1. Ferroxidase, EC 1.16.3.1
   4 Fe2+ + 4 H+ + O2 → 4 Fe3+ + 2 H2O  (cytosol)
   Genes: HMPREF9386_RS05970

2. GTP diphosphokinase, EC 2.7.6.5
   ATP + GTP → AMP + Guanosine 3-diphosphate 5-triphosphate + H+  (cytosol)
   Genes: HMPREF9386_RS04205 or (WP_002914534.1 or HMPREF9386_RS11310 or HMPREF9386_RS08620 or WP_002910788.1 or WP_002915163.1)

3. 5-Nucleotidase (dTMP), EC 3.1.3.35, 3.1.3.5, 3.1.3.89
   H2O + NMN → phosphate + N-Ribosylnicotinamide  (cytosol)
   Genes: HMPREF9386_RS08740

4. Riboflavin Kinase, EC 2.7.1.26
   ATP + Riboflavin → ADP + FMN + H+  (cytosol)
   Genes: 888813.3.855_17_19.peg

5. FMN Adenylyltransferase, EC 2.7.7.2
   ATP + FMN + H+ → FAD + Diphosphate  (cytosol)
   Genes: 888813.3.855_17_19.peg

6. FMN reductase, EC 1.5.1.29
   FMN + H+ + NADH → Reduced FMN + NAD+  (cytosol)
   Genes: WP_002915271.1 or DQM63_RS05515 or WP_002914943.1